One subsystem of Path2Models BMID000000142211, a genome-scale metabolic model of Synechocystis sp. PCC 6803: 4 reactions and 3 genes.
The model assigns no subsystems; reactions are grouped by the KEGG pathway of their KEGG reaction, so a group may be only a fragment of its pathway. Arrows are two-way because the pipeline did not curate directions.

reaction | equation | compartment | EC | gene rule | PMID
farnesyl-diphosphate:farnesyl-diphosphate farnesyltransferase | 2 Farnesyl diphosphate ⇌ diphosphate(3-) + presqualene diphosphate | intracellular | 2.5.1.-, 2.5.1.103, 2.5.1.21, 2.5.1.96 | SYNGTS_2857 | -
presqualene-diphosphate diphosphate-lyase (reducing, squalene-forming) | H(+) + presqualene diphosphate + NADPH ⇌ diphosphate(3-) + squalene + NADP(+) | intracellular | 1.3.1.-, 1.3.1.96, 2.5.1.21 | SYNGTS_2857 | -
squalene mutase (cyclizing) | squalene ⇌ hop-22(29)-ene | intracellular | 5.4.99.17 | SYNGTS_1402 or MetaCyc_GJOT_1418_MONOMER | -
squalene mutase (cyclizing) | H2O + squalene ⇌ hopan-22-ol | intracellular | 4.2.1.129, 5.4.99.17 | SYNGTS_1402 | -

Genes: SYNGTS_2857, SYNGTS_1402, MetaCyc_GJOT_1418_MONOMER

Subsystem: Sesquiterpenoid and triterpenoid biosynthesis